C_reinhardtii_iCre1355_auto (ankueken/concordant_complexes): Starch metabolism
Organism: Chlamydomonas reinhardtii
6 reactions and 30 genes.

- ATP + D-Glucose 1-phosphate → ADPglucose + Diphosphate in the chloroplast. glucose-1-phosphate adenylyltransferase (chloroplast) (EC 2.7.7.27), encoded by (Cre13.g567950.t1.2 or Cre07.g331300.t1.2 or Cre16.g683450.t1.2) and Cre03.g188250.t1.2.
- 300 ADPglucose + H2O → 300 ADP + 300 H+ + starch n=300 repeat units (80 repeat units amylose, 220 repeat units amylopectin, corresponds to maize starch) in the chloroplast. starch synthase (300 glc units) (chloroplast), encoded by (Cre06.g289850.t1.1 or Cre06.g270100.t1.1 or Cre10.g444700.t1.1) and (Cre12.g521700.t1.2 or Cre03.g185250.t1.2 or Cre16.g665800.t1.2 or Cre16.g663850.t1.1 or (Cre06.g282000.t1.1 or Cre06.g282000.t2.1) or (Cre13.g579598.t1.1 or Cre13.g579598.t2.1) or Cre13.g579582.t1.1 or (Cre04.g215150.t1.2 or Cre04.g215150.t2.1)).
- 49 H2O + 250 Phosphate + starch n=300 repeat units (80 repeat units amylose, 220 repeat units amylopectin, corresponds to maize starch) → 250 D-Glucose 1-phosphate + 50 alpha-D-glucose in the chloroplast. degradation of starch300 by phosphorylase, amylase, dextrinase, maltase (chloroplast), 1:5 glc-A:g1p (dark-dep rxn), encoded by Cre03.g194700.t1.1 and (Cre07.g336950.t1.1 or Cre12.g552200.t1.2) and (Cre11.g476650.t1.1 or Cre03.g207713.t1.1) and ((Cre08.g385500.t1.2 or Cre08.g385500.t2.1) or Cre08.g362450.t1.2 or Cre08.g384750.t1.1) and (Cre06.g307150.t1.1 or Cre06.g270350.t1.1 or Cre01.g044100.t1.2). Closed in the default model.
- 49 H2O + 250 Phosphate + starch n=300 repeat units (80 repeat units amylose, 220 repeat units amylopectin, corresponds to maize starch) → 250 D-Glucose 1-phosphate + 50 beta-D-glucose in the chloroplast. degradation of starch300 by phosphorylase, amylase, dextrinase, maltase (chloroplast), 1:5 glc-B:g1p (dark-dep rxn), encoded by Cre03.g194700.t1.1 and (Cre07.g336950.t1.1 or Cre12.g552200.t1.2) and (Cre11.g476650.t1.1 or Cre03.g207713.t1.1) and ((Cre08.g385500.t1.2 or Cre08.g385500.t2.1) or Cre08.g362450.t1.2 or Cre08.g384750.t1.1) and (Cre06.g307150.t1.1 or Cre06.g270350.t1.1 or Cre01.g044100.t1.2). Closed in the default model.
- 74 H2O + 225 Phosphate + starch n=300 repeat units (80 repeat units amylose, 220 repeat units amylopectin, corresponds to maize starch) → 225 D-Glucose 1-phosphate + 75 alpha-D-glucose in the chloroplast. degradation of starch300 by phosphorylase, amylase, dextrinase, maltase (chloroplast), 1:3 glc-A:g1p (light-dep rxn), encoded by Cre03.g194700.t1.1 and (Cre07.g336950.t1.1 or Cre12.g552200.t1.2) and (Cre11.g476650.t1.1 or Cre03.g207713.t1.1) and ((Cre08.g385500.t1.2 or Cre08.g385500.t2.1) or Cre08.g362450.t1.2 or Cre08.g384750.t1.1) and (Cre06.g307150.t1.1 or Cre06.g270350.t1.1 or Cre01.g044100.t1.2).
- 74 H2O + 225 Phosphate + starch n=300 repeat units (80 repeat units amylose, 220 repeat units amylopectin, corresponds to maize starch) → 225 D-Glucose 1-phosphate + 75 beta-D-glucose in the chloroplast. degradation of starch300 by phosphorylase, amylase, dextrinase, maltase (chloroplast), 1:3 glc-B:g1p (light-dep rxn), encoded by Cre03.g194700.t1.1 and (Cre07.g336950.t1.1 or Cre12.g552200.t1.2) and (Cre11.g476650.t1.1 or Cre03.g207713.t1.1) and ((Cre08.g385500.t1.2 or Cre08.g385500.t2.1) or Cre08.g362450.t1.2 or Cre08.g384750.t1.1) and (Cre06.g307150.t1.1 or Cre06.g270350.t1.1 or Cre01.g044100.t1.2).

Genes: Cre13.g567950.t1.2, Cre07.g331300.t1.2, Cre16.g683450.t1.2, Cre03.g188250.t1.2, Cre03.g194700.t1.1, Cre07.g336950.t1.1, Cre12.g552200.t1.2, Cre11.g476650.t1.1, Cre03.g207713.t1.1, Cre08.g385500.t1.2, Cre08.g385500.t2.1, Cre08.g362450.t1.2, Cre08.g384750.t1.1, Cre06.g307150.t1.1, Cre06.g270350.t1.1, Cre01.g044100.t1.2, Cre06.g289850.t1.1, Cre06.g270100.t1.1, Cre10.g444700.t1.1, Cre12.g521700.t1.2, Cre03.g185250.t1.2, Cre16.g665800.t1.2, Cre16.g663850.t1.1, Cre06.g282000.t1.1, Cre06.g282000.t2.1, Cre13.g579598.t1.1, Cre13.g579598.t2.1, Cre13.g579582.t1.1, Cre04.g215150.t1.2, Cre04.g215150.t2.1